# Phosphatidylcholine Biosynthesis PC(18:3(9Z,12Z,15Z)/20:0) (SMP0070229, PW071245)

Organism: Mus musculus
Category: Metabolic
Propagated by homology from PW015388

## Summary
Phosphatidylcholines (PC) are a class of phospholipids that incorporate a phosphocholine headgroup into a diacylglycerol backbone. They are the most abundant phospholipid in eukaryotic cell membranes and has both structural and signalling roles. In eukaryotes, there exist two phosphatidylcholine biosynthesis pathways: the Kennedy pathway and the methylation pathway. The Kennedy pathway begins with the direct phosphorylation of free choline into phosphocholine followed by conversion into CDP-choline and subsequently phosphatidylcholine. It is the major synthesis route in animals. The methylation pathway involves the 3 successive methylations of phosphatidylethanolamine to form phosphatidylcholine. The first reaction of the Kennedy pathway involves the cytosol-localized enzyme choline/ethanolamine kinase catalyzing the conversion of choline into phosphocholine. Second, choline-phosphate cytidylyltransferase, localized to the endoplasmic reticulum membrane, catalyzes the conversion of phosphocholine to CDP-choline. Last, choline/ethanolaminephosphotransferase catalyzes phosphatidylcholine biosynthesis from CDP-choline. It requires either magnesium or manganese ions as cofactors. A parallel Kennedy pathway forms phosphatidylethanolamine from ethanolamine - the only difference being a different enzyme, ethanolamine-phosphate cytidylyltransferase, catalyzing the second step. Phosphatidylethanolamine is also synthesized from phosphatidylserine in the mitochondrial membrane by phosphatidylserine decarboxylase. Phosphatidylethanolamine funnels into the methylation pathway in which phosphatidylethanolamine N-methyltransferase (PEMT) then catalyzes three sequential N-methylation steps to convert phosphatidylethanolamine to phosphatidylcholine. PEMT uses S-adenosyl-L-methionine as a methyl donor.

## Reactions
1. PS(18:3(9Z,12Z,15Z)/20:0) => PE(18:3(9Z,12Z,15Z)/20:0) + Carbon dioxide; catalysed by Phosphatidylserine decarboxylase proenzyme, mitochondrial (Pisd)
2. Transport: PE(18:3(9Z,12Z,15Z)/20:0) [Endoplasmic Reticulum Membrane] => PE(18:3(9Z,12Z,15Z)/20:0) [Mitochondrial membrane]
3. Transport: PE(18:3(9Z,12Z,15Z)/20:0) [Mitochondrial Inner Membrane] => PE(18:3(9Z,12Z,15Z)/20:0) [Mitochondrial membrane]
4. PE(18:3(9Z,12Z,15Z)/20:0) + S-Adenosylmethionine => S-Adenosylhomocysteine + PE-NMe(18:3(9Z,12Z,15Z)/20:0); catalysed by Phosphatidylethanolamine N-methyltransferase (Pemt)
5. PE-NMe(18:3(9Z,12Z,15Z)/20:0) + S-Adenosylmethionine => PE-NMe2(18:3(9Z,12Z,15Z)/20:0) + S-Adenosylhomocysteine; catalysed by Phosphatidylethanolamine N-methyltransferase (Pemt); EC 2.1.1.71
6. PE-NMe2(18:3(9Z,12Z,15Z)/20:0) + S-Adenosylmethionine => PC(18:3(9Z,12Z,15Z)/20:0) + S-Adenosylhomocysteine; catalysed by Phosphatidylethanolamine N-methyltransferase (Pemt); EC 2.1.1.71
7. Transport: PC(18:3(9Z,12Z,15Z)/20:0) [Endoplasmic Reticulum Membrane] => PC(18:3(9Z,12Z,15Z)/20:0) [Mitochondrial membrane]
8. Ethanolamine + Adenosine triphosphate => Adenosine diphosphate + Hydrogen Ion + O-Phosphoethanolamine; catalysed by Choline kinase alpha (Chka); EC 2.7.1.82
9. Cytidine triphosphate + O-Phosphoethanolamine => CDP-Ethanolamine + Pyrophosphate; catalysed by Ethanolamine-phosphate cytidylyltransferase (Pcyt2); EC 2.7.7.14
10. CDP-Ethanolamine + DG(18:3(9Z,12Z,15Z)/20:0/0:0) => Cytidine monophosphate + PE(18:3(9Z,12Z,15Z)/20:0); catalysed by Choline/ethanolaminephosphotransferase 1 (Cept1)
11. Choline + Adenosine triphosphate => Adenosine diphosphate + Phosphorylcholine; catalysed by Choline kinase alpha (Chka)
12. Cytidine triphosphate + Phosphorylcholine => CDP-Choline + Pyrophosphate; catalysed by Choline-phosphate cytidylyltransferase A (Pcyt1a); EC 2.7.7.15
13. DG(18:3(9Z,12Z,15Z)/20:0/0:0) + CDP-Choline => Cytidine monophosphate + PC(18:3(9Z,12Z,15Z)/20:0) + Hydrogen Ion; catalysed by Choline/ethanolaminephosphotransferase 1 (Cept1)

## Proteins
Choline-phosphate cytidylyltransferase A (Pcyt1a, P49586); Ethanolamine-phosphate cytidylyltransferase (Pcyt2, Q922E4); Choline kinase alpha (Chka, O54804); Choline/ethanolaminephosphotransferase 1 (Cept1, Q8BGS7); Phosphatidylethanolamine N-methyltransferase (Pemt, Q61907); Phosphatidylserine decarboxylase proenzyme, mitochondrial (Pisd, Q8BSF4)

## Metabolites
Adenosine diphosphate; Adenosine triphosphate; CDP-Choline; CDP-Ethanolamine; Carbon dioxide; Choline; Cytidine monophosphate; Cytidine triphosphate; DG(18:3(9Z,12Z,15Z)/20:0/0:0); Ethanolamine; Hydrogen Ion; O-Phosphoethanolamine; PC(18:3(9Z,12Z,15Z)/20:0); PE(18:3(9Z,12Z,15Z)/20:0); PE-NMe(18:3(9Z,12Z,15Z)/20:0); PE-NMe2(18:3(9Z,12Z,15Z)/20:0); PS(18:3(9Z,12Z,15Z)/20:0); Phosphorylcholine; Pyrophosphate; S-Adenosylhomocysteine; S-Adenosylmethionine